IAI1 (PaulineGHG/aucomana): glycogen degradation I
Organism: an organism or community that the file does not name
5 reactions and 15 genes.

reaction | equation | compartment | EC | gene rule | PMID
GLYCOPHOSPHORYL-RXN: maltodextrin phosphorylase | a glycogen + phosphate -> an α-limit dextrin + α-D-glucopyranose 1-phosphate | cytosol | - | (ECIAI1_3561) or (ECIAI1_3574) | -
PHOSPHOGLUCMUT-RXN: phosphoglucomutase | α-D-glucopyranose 1-phosphate <-> D-glucopyranose 6-phosphate | cytosol | - | ECIAI1_0667 | -
AMYLOMALT-RXN: 4-alpha-glucanotransferase (amylomaltase) | maltotetraose + D-glucopyranose <-> maltotriose + maltose | cytosol | - | ECIAI1_3560 | -
RXN0-5183: putative alpha-glucosidase | maltotriose + H2O -> maltose + D-glucopyranose | cytosol | - | (ECIAI1_0403 and ECIAI1_1931) or (ECIAI1_3830) or (ECIAI1_4078) | -
GLUCOKIN-RXN: glucokinase | ATP + D-glucopyranose -> ADP + H+ + D-glucopyranose 6-phosphate | cytosol | - | (ECIAI1_1156) or (ECIAI1_3364) or (ECIAI1_1219) or (ECIAI1_1644) or (ECIAI1_2454) or (ECIAI1_1218) or (ECIAI1_0653) | -

Genes: ECIAI1_3560, ECIAI1_1156, ECIAI1_3364, ECIAI1_1219, ECIAI1_1644, ECIAI1_2454, ECIAI1_1218, ECIAI1_0653, ECIAI1_3561, ECIAI1_3574, ECIAI1_0667, ECIAI1_0403, ECIAI1_1931, ECIAI1_3830, ECIAI1_4078